De Novo Triacylglycerol Biosynthesis TG(10:0/i-18:0/17:0) (PW141445)

Organism: Mus musculus
Category: Metabolic
Propagated by homology from PW033140

Reactions among these elements
1. Dihydroxyacetone phosphate + NADH => Glycerol 3-phosphate + NAD; enzyme: Glycerol-3-phosphate dehydrogenase [NAD(+)], cytoplasmic (Gpd1)
2. Decanoyl-CoA + Glycerol 3-phosphate => Coenzyme A + LysoPA(10:0/0:0); enzyme: Glycerol-3-phosphate acyltransferase (Gpam), glycerol-3-phosphate acyltransferase
3. LysoPA(10:0/0:0) + Isooctadecanoyl-CoA => Coenzyme A + PA(10:0/i-18:0); enzyme: 1-Acyl-sn-glycerol-3-phosphate acyltransferase (Agpat2)
4. PA(10:0/i-18:0) + Water => DG(10:0/i-18:0/0:0) + Phosphate; enzyme: Phosphatidate phosphatase (Lpin1)
5. DG(10:0/i-18:0/0:0) + Heptadecanoyl-CoA => TG(10:0/i-18:0/17:0) + Coenzyme A; enzyme: Diacylglycerol O-acyltransferase

Proteins
Glycerol-3-phosphate dehydrogenase [NAD(+)], cytoplasmic (Gpd1, P13707); Glycerol-3-phosphate dehydrogenase [NAD(+)], cytoplasmic (Gpd1, Q5DTS5); Glycerol-3-phosphate acyltransferase; 1-acyl-sn-glycerol-3-phosphate acyltransferase

Genes in the diagram
Gpam, Agpat1, Lpin1, Dgat1

Metabolites
Coenzyme A; Decanoyl-CoA; DG(10:0/i-18:0/0:0); Dihydroxyacetone phosphate; Glycerol 3-phosphate; Heptadecanoyl-CoA; Hydrogen Ion; Isooctadecanoyl-CoA; LysoPA(10:0/0:0); NAD; NADH; PA(10:0/i-18:0); Phosphate; TG(10:0/i-18:0/17:0); Water

Summary
A triglyceride (TG, triacylglycerol, TAG, or triacylglyceride) is an ester derived from glycerol and three fatty acids. Triglycerides are the main constituents of body fat in humans and other animals, as well as vegetable fat. They are also present in the blood to enable the bidirectional transference of adipose fat and blood glucose from the liver, and are a major component of human skin oils. (Wikipedia) De novo biosynthesis of triglycerides is also known as the phosphatidic acid pathway, and it is mainly associated with the liver and adipose tissue. All membrane-localized enzymes are coloured dark green in the image. First, dihydroxyacetone phosphate (or glycerone phosphate) from glycolysis is used by the cytosolic enzyme glycerol-3-phosphate dehydrogenase [NAD(+)] to synthesize sn-glycerol 3-phosphate. Second, the mitochondrial outer membrane enzyme glycerol-3-phosphate acyltransferase esterifies an acyl-group to the sn-1 position of sn-glycerol 3-phosphate to form 1-acyl-sn-glycerol 3-phosphate (lysophosphatidic acid or LPA). The next three steps are localized to the endoplasmic reticulum membrane. The enzyme 1-acyl-sn-glycerol-3-phosphate acyltransferase converts LPA into phosphatidic acid (1,2-diacyl-sn-glycerol 3-phosphate) by esterifying an acyl-group to the sn-2 position of the glycerol backbone. Next, magnesium-dependent phosphatidate phosphatase catalyzes the conversion of phosphatidic acid into diacylglycerol. Last, the enzyme diacylglycerol O-acyltransferase synthesizes triacylglycerol from diacylglycerol and a fatty acyl-CoA.